# Cardiolipin Biosynthesis CL(22:5(7Z,10Z,13Z,16Z,19Z)/20:3(11Z,14Z,17Z)/14:0/14:0) (SMP0249344)

Organism: Homo sapiens
Category: Metabolite Pathway / Metabolic

## Description
Cardiolipin (CL) is an important component of the inner mitochondrial membrane where it constitutes about 20% of the total lipid composition. It is essential for the optimal function of numerous enzymes that are involved in mitochondrial energy metabolism (Wikipedia). Cardiolipin biosynthesis occurs mainly in the mitochondria, but there also exists an alternative synthesis route for CDP-diacylglycerol that takes place in the endoplasmic reticulum. This second route may supplement this pathway. All membrane-localized enzymes are coloured dark green in the image. First, dihydroxyacetone phosphate (or glycerone phosphate) from glycolysis is used by the cytosolic enzyme glycerol-3-phosphate dehydrogenase [NAD(+)] to synthesize sn-glycerol 3-phosphate. Second, the mitochondrial outer membrane enzyme glycerol-3-phosphate acyltransferase esterifies an acyl-group to the sn-1 position of sn-glycerol 3-phosphate to form 1-acyl-sn-glycerol 3-phosphate (lysophosphatidic acid or LPA). Third, the enzyme 1-acyl-sn-glycerol-3-phosphate acyltransferase converts LPA into phosphatidic acid (PA or 1,2-diacyl-sn-glycerol 3-phosphate) by esterifying an acyl-group to the sn-2 position of the glycerol backbone. PA is then transferred to the inner mitochondrial membrane to continue cardiolipin synthesis. Fourth, magnesium-dependent phosphatidate cytidylyltransferase catalyzes the conversion of PA into CDP-diacylglycerol. Fifth, CDP-diacylglycerol--glycerol-3-phosphate 3-phosphatidyltransferase synthesizes phosphatidylglycerophosphate (PGP). Sixth, phosphatidylglycerophosphatase and protein-tyrosine phosphatase dephosphorylates PGP to form phosphatidylglycerol (PG). Last, cardiolipin synthase catalyzes the synthesis of cardiolipin by transferring a phosphatidyl group from a second CDP-diacylglycerol to PG. It requires a divalent metal cation cofactor.

## Proteins
Glycerol-3-phosphate dehydrogenase [NAD(+)], cytoplasmic (GPD1, P21695); 1-Acyl-sn-glycerol-3-phosphate acyltransferase epsilon (AGPAT5, Q9NUQ2); Phosphatidate cytidylyltransferase 2 (CDS2, O95674); CDP-diacylglycerol--glycerol-3-phosphate 3-phosphatidyltransferase, mitochondrial (PGS1, Q32NB8); Phosphatidylglycerophosphatase and protein-tyrosine phosphatase 1 (PTPMT1, Q8WUK0); Cardiolipin synthase (CRLS1, Q9UJA2); Glycerol-3-phosphate acyltransferase

## Genes in the diagram
GPAM

## Metabolites
CDP-DG(14:0/14:0); Clupanodonoyl-CoA; Coenzyme A; Cytidine monophosphate; Cytidine triphosphate; Dihydroxyacetone phosphate; Eicosatrienoyl-CoA; Glycerol 3-phosphate; Hydrogen Ion; LysoPA(22:5(7Z,10Z,13Z,16Z,19Z)/0:0); NAD; NADH; PG(16:0/16:0); Phosphate; Pyrophosphate; Water

## Reactions among these elements
1. Dihydroxyacetone phosphate + NADH => Glycerol 3-phosphate + NAD; catalysed by Glycerol-3-phosphate dehydrogenase [NAD(+)], cytoplasmic (GPD1)
2. Clupanodonoyl-CoA + Glycerol 3-phosphate => Coenzyme A + LysoPA(22:5(7Z,10Z,13Z,16Z,19Z)/0:0); catalysed by Glycerol-3-phosphate acyltransferase (GPAM)

## References
PMID 16678169, PMID 21173190, PMID 22409430, PMID 16460752, PMID 24549054, PMID 7772607, PMID 14702039, PMID 17974005